AGORA2 Escherichia coli KTE55: Primary amine metabolism
Organism: Escherichia coli KTE55
4 reactions and 6 genes.

reaction | equation | compartment | EC | gene rule | PMID
MOGMAH: N-Methyl-2-oxoglutaramate methylamidohydrolase | H2O + N-Methyl-2-oxoglutaramate ⇌ 2-Oxoglutarate + methylammonium | cytosol | - | WP_001297937.1 or A1SI_RS00760 | -
OPMNHL: Octopamine hydro-lyase (deaminating) | p-Hydroxyphenylethanolamine ⇌ (4-hydroxyphenyl)acetaldehyde + Ammonium | cytosol | - | WP_001350710.1 or A1SI_RS09410 | -
FTMAORi: NADH:trimethylamine-N-oxide oxidoreductase, irreversible | FAD + H2O + trimethylamine → FADH2 + H+ + Trimethylamine N-oxide | cytosol | - | A1SI_RS16015 or A1SI_RS11505 | -
NTMAORi: NADH:trimethylamine-N-oxide oxidorductase, irreversible | 2 H+ + NADH + Trimethylamine N-oxide → H2O + NAD+ + trimethylamine | cytosol | - | A1SI_RS11505 or A1SI_RS16015 | -

Genes: A1SI_RS16015, A1SI_RS11505, WP_001297937.1, A1SI_RS00760, WP_001350710.1, A1SI_RS09410